EMBL GEMs Lactobacillus camelliae DSM 22697 JCM 13995: Methionine Metabolism
Organism: Lactobacillus camelliae DSM 22697 JCM 13995
9 reactions and 5 genes.
The model file names no subsystems; reactions are grouped by the subsystem or pathway that their identifiers have in BiGG, VMH, KEGG or MetaCyc, so a group may be only a fragment of its pathway.

1. Methionine adenosyltransferase, EC 2.5.1.6
   ATP + H2O + L-Methionine → S-Adenosyl-L-methionine + Phosphate + Diphosphate  (cytosol)
   Genes: WP_054662947.1

2. Cytosine 5 methyltransferase, EC 2.1.1.37
   S-Adenosyl-L-methionine + Cytosine ⇌ S-Adenosyl-L-homocysteine + H+ + 5-Methylcytosine  (cytosol)

3. Adenosylhomocysteinase, EC 3.3.1.1
   S-Adenosyl-L-homocysteine + H2O ⇌ Adenosine + L-Homocysteine  (cytosol)

4. Cystathionine beta synthase, EC 4.2.1.22
   L-Homocysteine + L-Serine → L-Cystathionine + H2O  (cytosol)

5. Cystathionine g lyase, EC 4.4.1.1
   L-Cystathionine + H2O → 2-Oxobutanoate + L-Cysteine + Ammonium  (cytosol)

6. Cystathionine b-lyase, EC 4.4.1.8
   L-Cystathionine + H2O → L-Homocysteine + Ammonium + Pyruvate  (cytosol)
   Genes: WP_054664180.1 or WP_082397758.1

7. S-adenosylhomocysteine nucleosidase, EC 3.2.2.9
   S-Adenosyl-L-homocysteine + H2O → Adenine + S-Ribosyl-L-homocysteine  (cytosol)
   Genes: WP_054664642.1

8. S-ribosylhomocysteine cleavage enzyme, EC 4.4.1.21
   S-Ribosyl-L-homocysteine → 4,5-dihydroxy-2,3-pentanedione + L-Homocysteine  (cytosol)
   Genes: WP_054662922.1

9. 4,5-dihydroxy-2,3-pentanedione cyclization (spontaneous)
   4,5-dihydroxy-2,3-pentanedione → H2O + 4-hydroxy-5-methyl-3(2H)-furanone  (cytosol)
   Genes: none (spontaneous)

Genes: WP_054664642.1, WP_054664180.1, WP_082397758.1, WP_054662947.1, WP_054662922.1